One subsystem of AGORA2 Bacillus atrophaeus ATCC 49822 1, a genome-scale metabolic model of Bacillus atrophaeus ATCC 49822 1, version 2.01: 9 reactions and 7 genes.

reaction | equation | compartment | EC | gene rule | PMID
2-Inosose dehydratase | 2-Inosose → D-2,3-Diketo 4-deoxy-epi-inositol + H2O | cytosol | 4.2.1.44 | g.3133.peg.22 | -
D-2,3-Diketo 4-deoxy-epi-inositol dehydratase | D-2,3-Diketo 4-deoxy-epi-inositol + H2O → 2-deoxy-5-keto-D-gluconic acid + H+ | cytosol | 3.7.1 | g.3133.peg.6 | -
5-deoxy-glucuronate isomerase (EC 5.3.1.-) | 5-Deoxy glucuronic acid ⇌ 2-deoxy-5-keto-D-gluconic acid | cytosol | 5.3.1.30 | g.3133.peg.767 | -
2-Deoxy-5-Keto-D-gluconate kinase | ATP + 2-deoxy-5-keto-D-gluconic acid → ADP + 6-phosphonato-5-dehydro-2-deoxy-D-gluconate(3-) + H+ | cytosol | 2.7.1.92 | g.3133.peg.127 and g.3133.peg.767 | -
2-Deoxy-5-keto-D-gluconate 6-phosphate aldolase | 6-phosphonato-5-dehydro-2-deoxy-D-gluconate(3-) → Dihydroxyacetone phosphate + 3-oxopropanoate | cytosol | 4.1.2.29 | g.3133.peg.544 | -
D-2,3-Dikety 4-deoxy-epi-inisitol dehydratase | D-2,3-Diketo 4-deoxy-epi-inositol + H2O → 5-Deoxy glucuronic acid + H+ | cytosol | 3.7.1.22 | g.3133.peg.6 | -
Myo-Inositol 1-Phosphatase | H2O + 1D-myo-inositol 1-phosphate(2-) → myo-inositol + phosphate | cytosol | 3.1.3.25 | g.3133.peg.2647 or g.3133.peg.1158 | -
Myo-Inositol 3-Phosphatase | H2O + 1D-myo-inositol 3-phosphate(2-) → myo-inositol + phosphate | cytosol | 3.1.3.25 | g.3133.peg.1158 or g.3133.peg.2647 | -
Myo-Inositol 4-Phosphatase | H2O + 1D-myo-inositol 4-phosphate(2-) → myo-inositol + phosphate | cytosol | 3.1.3.25 | g.3133.peg.2647 or g.3133.peg.1158 | -

Genes: g.3133.peg.22, g.3133.peg.767, g.3133.peg.127, g.3133.peg.544, g.3133.peg.6, g.3133.peg.2647, g.3133.peg.1158

Subsystem: Inositol phosphate metabolism